One subsystem of Saccharomyces cerevisiae-M-839.6428285154686 (SandraCastilloPriego/CarveFungi), a genome-scale metabolic model of Saccharomyces cerevisiae: 3 reactions and 5 genes.
The model file names no subsystems; reactions are grouped by the subsystem or pathway that their identifiers have in BiGG, VMH, KEGG or MetaCyc, so a group may be only a fragment of its pathway.

- 3-aminopropanal + H2O + NAD(1-) => beta-alanine zwitterion + H+ + NADH(2-) in the cytosol. 3-aminopropanal:NAD+ oxidoreductase (1.2.1.3|1.2.1.5|1.2.1.19), encoded by NP_013892.1 or NP_015264.1 or NP_013893.1.
- beta-alanine zwitterion + ATP(4-) + (R)-pantoate => AMP(2-) + H+ + (R)-pantothenate + diphosphate(3-) in the cytosol. (R)-Pantoate:beta-alanine ligase (AMP-forming) (6.3.2.1), encoded by NP_012121.2.
- L-aspartate + H+ => beta-alanine zwitterion + CO2 in the cytosol. L-aspartate 1-carboxy-lyase (beta-alanine-forming) (4.1.1.11|4.1.1.15), encoded by NP_013976.1.

Genes: NP_013892.1, NP_015264.1, NP_013893.1, NP_013976.1, NP_012121.2

Subsystem: beta-Alanine metabolism